Oxidative phosphorylation - Brucella suis ZW043
KEGG pathway bsw00190
Organism: Brucella suis ZW043 (Prokaryotes > Bacteria > Alphaproteobacteria > Brucella)
Genes are placed on KEGG's reference pathway by orthology. The organism may not use every step.
Class: Metabolism > Energy metabolism

[Reactions]
  Succinate + Quinone => Fumarate + Hydroquinone. Quinone + Succinate <=> Hydroquinone + Fumarate (R02164, EC 1.3.5.1). Catalysed by succinate dehydrogenase flavoprotein subunit: IY71_09330; succinate dehydrogenase iron-sulfur subunit: IY71_09325; succinate dehydrogenase cytochrome b subunit: IY71_09340; succinate dehydrogenase membrane anchor subunit: IY71_09335.
  Ubiquinone + NADH + H+ => Ubiquinol + NAD+. Ubiquinone + NADH + H+ + 4 H+ <=> Ubiquinol + NAD+ + 4 H+ (R11945, EC 7.1.1.2). Catalysed by NADH-quinone oxidoreductase subunit A: IY71_04020; NADH-quinone oxidoreductase subunit B: IY71_04025; NADH-quinone oxidoreductase subunit C: IY71_04030; NADH-quinone oxidoreductase subunit D: IY71_04035; NADH-quinone oxidoreductase subunit E: IY71_04040; NADH-quinone oxidoreductase subunit F: IY71_04045; NADH-quinone oxidoreductase subunit G: IY71_04050; NADH-quinone oxidoreductase subunit H: IY71_04055; NADH-quinone oxidoreductase subunit I: IY71_04060; NADH-quinone oxidoreductase subunit J: IY71_04065; NADH-quinone oxidoreductase subunit K: IY71_04070; NADH-quinone oxidoreductase subunit L: IY71_04075; NADH-quinone oxidoreductase subunit M: IY71_04080; NADH-quinone oxidoreductase subunit N: IY71_04085.

[Other genes on the map]
  IY71_13480: NADH dehydrogenase [K03885; EC 1.6.5.9]
  IY71_07570: ubiquinol-cytochrome C reductase [K00411; EC 7.1.1.8]
  IY71_07565: cytochrome B [K00412]
  IY71_07560: ribosomal protein P2 [K00413]
  IY71_02390: protoheme IX farnesyltransferase [K02257; EC 2.5.1.141]
  IY71_00115: cytochrome C oxidase subunit IV [K02300]
  IY71_02405: cytochrome B562 [K02276; EC 7.1.1.9]
  IY71_02385: cytochrome C oxidase subunit I [K02274; EC 7.1.1.9]
  IY71_02380: cytochrome B561 [K02275; EC 7.1.1.9]
  IY71_02400: cytochrome C oxidase assembly protein [K02258]
  IY71_03935: heme A synthase [K02259; EC 1.17.99.9]
  IY71_01905: peptidase S41 [K00404; EC 7.1.1.9]
  IY71_01900: peptidase S41 [K00405]
  IY71_01895: nitrogen fixation protein FixQ [K00407]
  IY71_01890: cytochrome Cbb3 [K00406]
  IY71_00110: cytochrome o ubiquinol oxidase subunit III [K02299]
  IY71_00105: cytochrome o ubiquinol oxidase subunit I [K02298; EC 7.1.1.3]
  IY71_00100: ubiquinol oxidase subunit II [K02297; EC 7.1.1.3]
  IY71_13610: cytochrome d terminal oxidase subunit 1 [K00425; EC 7.1.1.7]
  IY71_13615: cytochrome d ubiquinol oxidase subunit 2 [K00426; EC 7.1.1.7]
  IY71_13620: membrane protein [K00424; EC 7.1.1.7]
  IY71_00090: cysteine desulfurase [K08738]
  IY71_11935: cytochrome C [K08738]
  IY71_09955: cytochrome C [K08738]
  IY71_08825: ATP F0F1 synthase subunit alpha [K02111; EC 7.1.2.2, 7.2.2.1]
  IY71_08815: ATP synthase F0F1 subunit beta [K02112; EC 7.1.2.2, 7.2.2.1]
  IY71_08820: ATP synthase F0F1 subunit gamma [K02115]
  IY71_08830: ATP synthase F0F1 subunit delta [K02113]
  IY71_08810: ATP synthase F0F1 subunit epsilon [K02114]
  IY71_01985: ATP synthase F0F1 subunit A [K02108]
  IY71_01995: ATP synthase F0F1 subunit B' [K02109]
  IY71_02000: ATP F0F1 synthase subunit B [K02109]
  IY71_01990: ATP F0F1 synthase subunit C [K02110]
  IY71_09780: inorganic pyrophosphatase [K01507; EC 3.6.1.1]
  IY71_03765: polyphosphate kinase [K00937; EC 2.7.4.1]
  IY71_01595: UDP-galactose-lipid carrier transferase [K22468; EC 2.7.4.34]

[Modules complete in this genome]
  Cytochrome c oxidase, cbb3-type (M00156)
  Cytochrome bd ubiquinol oxidase (M00153)
  NADH:quinone oxidoreductase, prokaryotes (M00144)
  Succinate dehydrogenase, prokaryotes (M00149)
  Cytochrome bc1 complex respiratory unit (M00151)
  Cytochrome c oxidase, prokaryotes (M00155)
  Cytochrome o ubiquinol oxidase (M00417)
  F-type ATPase, prokaryotes and chloroplasts (M00157)
